Pathway: Degradation of aromatic compounds - Streptococcus ferus
KEGG pathway sfer01220
Organism: Streptococcus ferus (Prokaryotes > Bacteria > Bacilli > Streptococcus)
The steps and any description are KEGG's general ones. This genome's genes are matched to them by orthology.
Class: Pathway map

[Reactions]
  Catechol => 2-Hydroxymuconate semialdehyde. Catechol + Oxygen <=> 2-Hydroxymuconate semialdehyde (R00816, EC 1.13.11.2). Catalysed by catechol 2,3-dioxygenase: catE (NCTC12278_00747).
  2-Hydroxymuconate <=> gamma-Oxalocrotonate (R03966, EC 5.3.2.6). Catalysed by 4-oxalocrotonate tautomerase: xylH (NCTC12278_00962).
  Acetaldehyde => Acetyl-CoA. Acetaldehyde + CoA + NAD+ <=> Acetyl-CoA + NADH + H+ (R00228, EC 1.2.1.10). Catalysed by acetaldehyde dehydrogenase / alcohol dehydrogenase: adhE (NCTC12278_00106).
  4-Methylcatechol => 2-Hydroxy-5-methyl-cis,cis-muconic semialdehyde. 4-Methylcatechol + Oxygen <=> 2-Hydroxy-5-methyl-cis,cis-muconic semialdehyde (R05295, EC 1.13.11.2). Catalysed by catechol 2,3-dioxygenase: catE.
  2-Hydroxy-5-methyl-cis,cis-muconate <=> 2-Oxo-5-methyl-cis-muconate (R05389, EC 5.3.2.6). Catalysed by 4-oxalocrotonate tautomerase: xylH.
  2-Carboxy-2,5-dihydro-5-oxofuran-2-acetate => 2-Oxo-2,3-dihydrofuran-5-acetate. 2-Carboxy-2,5-dihydro-5-oxofuran-2-acetate <=> 2-Oxo-2,3-dihydrofuran-5-acetate + CO2 (R03470, EC 4.1.1.44). Catalysed by 4-carboxymuconolactone decarboxylase: NCTC12278_00776.
  2,3-Dihydroxytoluene => 2-Hydroxy-6-keto-2,4-heptadienoate. 2,3-Dihydroxytoluene + Oxygen <=> 2-Hydroxy-6-keto-2,4-heptadienoate (R04089, EC 1.13.11.2). Catalysed by catechol 2,3-dioxygenase: catE.
  3-Vinylcatechol => 2-Hydroxy-6-oxoocta-2,4,7-trienoate. 3-Vinylcatechol + Oxygen <=> 2-Hydroxy-6-oxoocta-2,4,7-trienoate (R05404, EC 1.13.11.2). Catalysed by catechol 2,3-dioxygenase: catE.
  1-Hydroxymethylnaphthalene => 1-Naphthaldehyde. 1-Hydroxymethylnaphthalene + NAD+ <=> 1-Naphthaldehyde + NADH + H+ (R06917, EC 1.1.1.1). Catalysed by acetaldehyde dehydrogenase / alcohol dehydrogenase: adhE.
  (2-Naphthyl)methanol => 2-Naphthaldehyde. (2-Naphthyl)methanol + NAD+ <=> 2-Naphthaldehyde + NADH + H+ (R06927, EC 1.1.1.1). Catalysed by acetaldehyde dehydrogenase / alcohol dehydrogenase: adhE.
